One subsystem of AGORA2 Escherichia coli O157 H7 str FRIK2000, a genome-scale metabolic model of Escherichia coli O157 H7 str FRIK2000, version 2.01: 20 reactions and 21 genes.

1. Methyltransferase, EC 2.1.1.-
   5 Methyltetrahydropteroyltri L glutamate + S-Adenosyl-L-homocysteine + H+ <-> S-Adenosyl-L-methionine + Tetrahydropteroyltri L glutamate  (cytosol)
   Genes: MBRIFRIK2000_RS0113595

2. S-adenosylhomocysteine nucleosidase reversible, EC 3.2.2.9
   S-Adenosyl-L-homocysteine + H2O <-> Adenine + S-Ribosyl-L-homocysteine  (cytosol)
   Genes: MBRIFRIK2000_RS0120345 and MBRIFRIK2000_RS0120345

3. S-ribosylhomocysteine cleavage enzyme, EC 4.4.1.21
   S-Ribosyl-L-homocysteine -> 4,5-dihydroxy-2,3-pentanedione + L-homocysteine  (cytosol)
   Genes: MBRIFRIK2000_RS0115525

4. Cystathionine Beta-Synthase, EC 4.2.1.22
   L-homocysteine + L-serine -> L-cystathionine + H2O  (cytosol)
   Genes: 637388.3.172_7.peg or 637388.3.178_5.peg

5. cystathionine b-lyase, EC 4.4.1.8
   L-cystathionine + H2O -> L-homocysteine + Ammonium + Pyruvate  (cytosol)
   Genes: MBRIFRIK2000_RS0125970

6. Methionine Synthase, EC 2.1.1.13
   5-Methyltetrahydrofolate + L-homocysteine -> H+ + L-methionine + 5,6,7,8-Tetrahydrofolate  (cytosol)
   Genes: 637388.3.522.peg

7. Methionine Adenosyltransferase, EC 2.5.1.6
   ATP + H2O + L-methionine -> S-Adenosyl-L-methionine + phosphate + Diphosphate  (cytosol)
   Genes: MBRIFRIK2000_RS0116920

8. L-methionine-S-oxide reductase, reversible, EC 1.8.4.13, 1.8.4.14
   L-Methionine Sulfoxide + Reduced thioredoxin <-> H2O + L-methionine + Oxidized thioredoxin  (cytosol)
   Genes: MBRIFRIK2000_RS0112235

9. cysteine synthase (Thiosulfate), EC 2.5.1.47
   O-Acetyl-L-serine + Reduced thioredoxin + thiosulfate(2-) <-> Acetate + L-cysteine + H+ + Sulfite + Oxidized thioredoxin  (cytosol)
   Genes: MBRIFRIK2000_RS0100865

10. Cysteine Desulfhydrase, EC 4.4.1.1
   L-cysteine + H2O -> Hydrogen sulfide + Ammonium + Pyruvate  (cytosol)
   Genes: MBRIFRIK2000_RS0125970

11. cysteine synthase, EC 2.5.1.47
   O-Acetyl-L-serine + Hydrogen sulfide -> Acetate + L-cysteine + H+  (cytosol)
   Genes: 637388.3.172_7.peg or 637388.3.178_5.peg

12. O-Acetyl-L-homoserine succinate-lyase (adding cysteine), EC 2.5.1.48
   O-Acetyl-L-homoserine + L-cysteine -> Acetate + L-cystathionine + H+  (cytosol)
   Genes: 637388.3.3528.peg

13. O-succinylhomoserine lyase reversible, EC 4.2.99.9
   L-cysteine + O-Succinyl-L-homoserine <-> L-cystathionine + H+ + Succinate  (cytosol)
   Genes: MBRIFRIK2000_RS0117860

14. O-succinylhomoserine lyase (elimination), reversible, EC 4.2.99.9
   H2O + O-Succinyl-L-homoserine <-> 2-Oxobutanoate + H+ + Ammonium + Succinate  (cytosol)
   Genes: MBRIFRIK2000_RS0117860

15. 5 methyltetrahydropteroyltriglutamate homocysteine S methyltransferase, EC 2.1.1.14
   5 Methyltetrahydropteroyltri L glutamate + L-homocysteine -> L-methionine + Tetrahydropteroyltri L glutamate  (cytosol)
   Genes: 637388.3.2728_18.peg

16. homoserine O-succinyltransferase, EC 2.3.1.46
   L-homoserine + Succinyl-CoA -> CoA + O-Succinyl-L-homoserine  (cytosol)
   Genes: 637388.3.529.peg

17. RE3009C
   Phosphoadenosine phosphosulfate + Reduced thioredoxin -> 2 H+ + adenosine 3,5-bismonophosphate(4-) + Sulfite + Oxidized thioredoxin  (cytosol)
   Genes: unknown gene and MBRIFRIK2000_RS0115910

18. Serine acetyltransferase (EC 2.3.1.30)
   Acetyl-CoA + L-serine -> O-Acetyl-L-serine + CoA  (cytosol)
   Genes: 637388.3.1282_1.peg or 637388.3.874_4.peg

19. 2-keto-4-methylthiobutyrate transamination, EC 2.6.1.5, 2.6.1.57
   2-keto-4-methylthiobutyrate + L-glutamate -> 2-Oxoglutarate + L-methionine  (cytosol)
   Genes: MBRIFRIK2000_RS0105600

20. L-Serine Ammonia-Lyase Ec:4.3.1.17
   L-serine -> Ammonium + Pyruvate  (cytosol)
   Genes: (MBRIFRIK2000_RS0124315 or MBRIFRIK2000_RS0116105 or MBRIFRIK2000_RS0126460) and (MBRIFRIK2000_RS0124315 or MBRIFRIK2000_RS0126460 or MBRIFRIK2000_RS0116105)

Genes: MBRIFRIK2000_RS0113595, MBRIFRIK2000_RS0120345, MBRIFRIK2000_RS0125970, 637388.3.172_7.peg, 637388.3.178_5.peg, MBRIFRIK2000_RS0100865, 637388.3.529.peg, MBRIFRIK2000_RS0116920, 637388.3.3528.peg, 637388.3.522.peg, MBRIFRIK2000_RS0112235, 637388.3.2728_18.peg, MBRIFRIK2000_RS0115910, MBRIFRIK2000_RS0115525, 637388.3.1282_1.peg, 637388.3.874_4.peg, MBRIFRIK2000_RS0117860, MBRIFRIK2000_RS0105600, MBRIFRIK2000_RS0124315, MBRIFRIK2000_RS0116105, MBRIFRIK2000_RS0126460

Subsystem: Methionine and cysteine metabolism